Rhodoluna_SEED_model (celawson87/reverseEcology): genome-scale metabolic model of an organism or community that the file does not name
File Rhodoluna.xml in the GitHub repository celawson87/reverseEcology.

The model has 797 reactions, 925 metabolites and 478 genes. Metabolites by compartment: cytosol_0 815, extracellular_0 110.
The model file names no subsystems; reactions are grouped by the subsystem or pathway that their identifiers have in BiGG, VMH, KEGG or MetaCyc, so a group may be only a fragment of its pathway.

Subsystems (reactions, genes):
- Reactions with no subsystem: 245, 164
- Transport: 63, 47
- Exchange and demand reactions: 55, 0
- Purine metabolism: 43, 27
- Pyrimidine metabolism: 33, 27
- Fatty acid biosynthesis: 24, 4
- Fatty acid elongation: 18, 3
- Phenylalanine, tyrosine and tryptophan biosynthesis: 17, 16
- Glycolysis / Gluconeogenesis: 17, 23
- Histidine metabolism: 15, 17
- Glycine, serine and threonine metabolism: 14, 16
- Arginine and proline metabolism: 14, 14
- Terpenoid backbone biosynthesis: 11, 7
- Valine, leucine and isoleucine degradation: 11, 6
- Pantothenate and CoA biosynthesis: 11, 8
- Alanine, aspartate and glutamate metabolism: 10, 13
- Cysteine and methionine metabolism: 10, 9
- Folate biosynthesis: 10, 5
- Valine, leucine and isoleucine biosynthesis: 9, 6
- Nicotinate and nicotinamide metabolism: 9, 7
- Pentose phosphate pathway: 9, 9
- Porphyrin and chlorophyll metabolism: 9, 8
- Citrate cycle (TCA cycle): 8, 6
- Lysine biosynthesis: 8, 7
- Ubiquinone and other terpenoid-quinone biosynthesis: 7, 8
- Vitamin B6 metabolism: 7, 6
- Amino sugar and nucleotide sugar metabolism: 6, 5
- Riboflavin metabolism: 6, 4
- Peptidoglycan biosynthesis: 6, 5
- Streptomycin biosynthesis: 5, 11
- Fructose and mannose metabolism: 5, 6
- One carbon pool by folate: 5, 3
- Glyoxylate and dicarboxylate metabolism: 5, 4
- Pentose and glucuronate interconversions: 4, 4
- Fatty Acid Degradation: 4, 3
- Starch and sucrose metabolism: 4, 6
- Glycerophospholipid metabolism: 4, 3
- Inositol phosphate metabolism: 4, 6
- Phenylalanine metabolism: 3, 3
- Carotenoid biosynthesis: 3, 1
- D-Glutamine and D-glutamate metabolism: 3, 3
- beta-Alanine metabolism: 3, 3
- Pyruvate metabolism: 3, 3
- Propanoate metabolism: 3, 1
- Tryptophan metabolism: 3, 3
- Galactose metabolism: 2, 2
- Thiamine metabolism: 2, 2
- Methane metabolism: 2, 3
- D-Alanine metabolism: 2, 3
- Glycerolipid metabolism: 2, 5
- Carbon fixation in photosynthetic organisms: 2, 2
- aerobic respiration I (cytochrome c): 2, 5
- Nitrogen metabolism: 2, 1
- pentose phosphate pathway (oxidative branch) I: 1, 1
- superpathway of chorismate metabolism: 1, 1
- TCA cycle VII (acetate-producers): 1, 1
- ophiobolin F biosynthesis: 1, 1
- Glutathione metabolism: 1, 4
- Tyrosine metabolism: 1, 1
- ATP biosynthesis: 1, 4
- superpathway of histidine, purine, and pyrimidine biosynthesis: 1, 1
- enterobacterial common antigen biosynthesis: 1, 1
- rubber biosynthesis: 1, 2
- Carbon fixation pathways in prokaryotes: 1, 4
- (aminomethyl)phosphonate degradation: 1, 1
- aminopropanol phosphate biosynthesis II: 1, 0
- Tropane, piperidine and pyridine alkaloid biosynthesis: 1, 0
- Lysine degradation: 1, 0

Biomass reaction GramNegativeBiomass auto biomass: 0.010648 Dianteisoheptadecanoylphosphatidylglycerol + 0.00309647 FAD + 0.00309647 2-Demethylmenaquinone 8 + 0.241799 L-Isoleucine + 0.50987 Glycine + 0.010648 Diisoheptadecanoylphosphatidylethanolamine + 0.00309647 NADP + 0.427934 L-Alanine + Protein biosynthesis + 0.0761465 L-Cysteine + 0.010648 Diisoheptadecanoylphosphatidylglycerol + 0.00309647 Zn2+ + 0.0250106 core oligosaccharide lipid A + 35.5403 H2O + 0.127801 L-Methionine + 0.154519 L-Phenylalanine + 0.0165096 dGTP + 0.0250106 Peptidoglycan polymer (n subunits) + 0.120677 L-Tyrosine + 0.00309647 CoA + 0.010648 Dianteisoheptadecanoylphosphatidylethanolamine + 0.00309647 Siroheme + 0.135407 GTP + 0.00309647 Cl- + 0.00309647 5-Methyltetrahydrofolate + 0.184355 L-Proline + 0.0908319 UTP + 0.00309647 Tetrahydrofolate + 0.00309647 Cu2+ + 0.352233 L-Valine + 0.010648 Stearoylcardiolipin (B. subtilis) + 0.00309647 10-Formyltetrahydrofolate + 0.375389 L-Leucine + 0.00309647 Spermidine + 0.00309647 Mn2+ + 0.00309647 Mg + 0.200831 L-Aspartate + 0.211073 L-Threonine + 0.285438 L-Lysine + 0.00309647 Putrescine + 0.00309647 Sulfate + 0.010648 Phosphatidylglycerol dioctadecanoyl + 0.010648 Isoheptadecanoylcardiolipin (B. subtilis) + 0.0792636 L-Histidine + 0.0472019 L-Tryptophan + RNA transcription + 0.00309647 TPP + 0.200831 L-Asparagine + 0.0250106 Bactoprenyl diphosphate + 0.179456 L-Serine + 0.219088 L-Glutamine + DNA replication + 0.00309647 Riboflavin + 0.00309647 Ca2+ + 0.0165096 dCTP + 0.00309647 Fe2+ + 0.010648 Anteisoheptadecanoylcardiolipin (B. subtilis) + 0.00309647 GSH + 0.00309647 Pyridoxal phosphate + 0.00309647 NAD + 0.00309647 Calomide + 0.00309647 Menaquinone 8 + 0.0155312 TTP + 0.00309647 Co2+ + 0.00309647 K+ + 0.0155312 dATP + 0.00309647 Ubiquinone-8 + 40.1102 ATP + 0.00309647 fe3 + 0.00309647 ACP + 0.00309647 S-Adenosyl-L-methionine + 0.0841036 CTP + 0.010648 phosphatidylethanolamine dioctadecanoyl + 0.246697 L-Arginine + 0.00309647 Heme + 0.219088 L-Glutamate => 40 ADP + 0.0250106 Peptidoglycan polymer (n-1 subunits) + 0.00309647 Dimethylbenzimidazole + 40 H+ + 0.00309647 Cobinamide + 0.00309647 apo-ACP + Biomass + 0.4846 PPi + 39.9969 Phosphate